One subsystem of AGORA2 Lactobacillus ruminis SPM0211, a genome-scale metabolic model of Lactobacillus ruminis SPM0211, version 2.01: 18 reactions.
Reactions are grouped by the subsystem they have in other AGORA2 strains.

- chorismate → 4-hydroxybenzoate + Pyruvate in the cytoplasm. Chorismate pyruvate lyase (EC 4.1.3.40), no gene assigned. MetaNetX MNXR1161.
- 4-hydroxybenzoate + all-trans-Octaprenyl diphosphate → 3-Octaprenyl-4-hydroxybenzoate + Diphosphate in the cytoplasm. Hydroxybenzoate octaprenyltransferase (EC 2.5.1.39), no gene assigned. MetaNetX MNXR55621.
- 3-Octaprenyl-4-hydroxybenzoate + proton → 2-Octaprenylphenol + Carbon dioxide in the cytoplasm. Octaprenyl-hydroxybenzoate decarboxylase (EC 4.1.1.-), no gene assigned. MetaNetX MNXR3978.
- 2-Octaprenylphenol + 2 ATP + 3 Water + Nicotinamide adenine dinucleotide → 2-Octaprenyl-6-hydroxyphenol + 2 ADP + 3 proton + Nicotinamide adenine dinucleotide - reduced + 2 hydrogenphosphate in the cytoplasm. 2-Octaprenylphenol hydroxylase (anaerobic), no gene assigned. MetaNetX MNXR3981.
- 2-Octaprenyl-6-hydroxyphenol + S-Adenosyl-L-methionine → 2-Octaprenyl-6-methoxyphenol + S-Adenosyl-L-homocysteine + proton in the cytoplasm. 2-octaprenyl-6-hydroxyphenol methylase (EC 2.1.1.222, 2.1.1.64), no gene assigned. MetaNetX MNXR3953.
- 2-Octaprenyl-6-methoxyphenol + 2 ATP + 3 Water + Nicotinamide adenine dinucleotide → 2-Octaprenyl-6-methoxy-1,4-benzoquinol + 2 ADP + 3 proton + Nicotinamide adenine dinucleotide - reduced + 2 hydrogenphosphate in the cytoplasm. 2-octaprenyl-6-methoxyphenol hydroxylase (anaerobic) (EC 1.14.13.-), no gene assigned.
- 2-Octaprenyl-6-methoxy-1,4-benzoquinol + S-Adenosyl-L-methionine → 2-Octaprenyl-3-methyl-6-methoxy- 1,4-benzoquinol + S-Adenosyl-L-homocysteine + proton in the cytoplasm. 2-Octaprenyl-6-methoxy-benzoquinol methylase (EC 2.1.1.201), no gene assigned. MetaNetX MNXR69584.
- 2-Octaprenyl-3-methyl-6-methoxy- 1,4-benzoquinol + 2 ATP + 3 Water + Nicotinamide adenine dinucleotide → 2-Octaprenyl-3-methyl-5-hydroxy-6-methoxy-1,4-benzoquinol + 2 ADP + 3 proton + Nicotinamide adenine dinucleotide - reduced + 2 hydrogenphosphate in the cytoplasm. 2-Octaprenyl-3-methyl-6-methoxy-1,4-benzoquinol hydroxylase (anaerobic) (EC 1.14.13.-), no gene assigned. MetaNetX MNXR69587.
- 2-Octaprenyl-3-methyl-5-hydroxy-6-methoxy-1,4-benzoquinol + S-Adenosyl-L-methionine → S-Adenosyl-L-homocysteine + proton + Ubiquinol-8 in the cytoplasm. 3-Dimethylubiquinonol 3-methyltransferase (EC 2.1.1.64), no gene assigned. MetaNetX MNXR1632.
- S-Adenosyl-L-homocysteine + proton + Menaquinone 7 → 2-Demethylmenaquinone 7 + S-Adenosyl-L-methionine in the cytoplasm. S-adenosylmethione:2-demthylmenaquinone methyltransferase (menaquinone 7), reversed (EC 2.1.1.163), no gene assigned. MetaNetX MNXR81103.
- 2-Demethylmenaquinone 7 + Carbon dioxide + Nicotinamide adenine dinucleotide - reduced + Diphosphate → 1,4-Dihydroxy-2-naphthoate + all-trans-Heptaprenyl diphosphate + Nicotinamide adenine dinucleotide in the cytoplasm. 1,4-dihydroxy-2-naphthoate polyprenyltransferase (EC 2.5.1.74), no gene assigned. MetaNetX MNXR79883.
- 1,4-Dihydroxy-2-naphthoate + proton + all-trans-Octaprenyl diphosphate → 2-Demethylmenaquinol 8 + Carbon dioxide + Diphosphate in the cytoplasm. 1,4-dihydroxy-2-naphthoate octaprenyltransferase (EC 2.5.1.74), no gene assigned. MetaNetX MNXR55224.
- 2-Demethylmenaquinol 8 + S-Adenosyl-L-methionine → S-Adenosyl-L-homocysteine + proton + Menaquinol 8 in the cytoplasm. S-adenosylmethione:2-demthylmenaquinole methyltransferase (menaquinone 8) (EC 2.1.1.163), no gene assigned. MetaNetX MNXR710.
- 2-Oxoglutarate + proton + Isochorismate ⇌ 2-Succinyl-6-hydroxy-2,4-cyclohexadiene-1-carboxylate + Carbon dioxide + Pyruvate in the cytoplasm. 2 succinyl 6 hydroxy 2 4 cyclohexadiene 1 carboxylate synthase (EC 4.2.99.20, 2.2.1.9), no gene assigned. MetaNetX MNXR27537.
- 2-Succinyl-6-hydroxy-2,4-cyclohexadiene-1-carboxylate → Water + o-Succinylbenzoate in the cytoplasm. O-succinylbenzoate-CoA synthase (EC 4.2.1.-), no gene assigned. MetaNetX MNXR4945.
- ATP + Coenzyme A + o-Succinylbenzoate → AMP + Diphosphate + O-Succinylbenzoyl-CoA in the cytoplasm. o-succinylbenzoate-CoA ligase (EC 6.2.1.26), no gene assigned. MetaNetX MNXR4944.
- O-Succinylbenzoyl-CoA → Coenzyme A + 1,4-Dihydroxy-2-naphthoate in the cytoplasm. naphthoate synthase (EC 4.1.3.36), no gene assigned. MetaNetX MNXR3857.
- chorismate ⇌ Isochorismate in the cytoplasm. isochorismate synthase (EC 5.4.99.6), no gene assigned. MetaNetX MNXR3070.

Subsystem: Ubiquinone and other terpenoid-quinone biosynthesis